One subsystem of AGORA2 Helicobacter pylori Hp P 23, a genome-scale metabolic model of Helicobacter pylori Hp P 23, version 2.01: 3 reactions and 8 genes.
Reactions are grouped by the subsystem they have in other AGORA2 strains.

reaction | equation | compartment | EC | gene rule | PMID
Superoxide Dismutase | 2 H+ + 2 superoxide → Hydrogen peroxide + O2 | cytoplasm | 1.15.1.1 | AYS43_RS01970 or WP_000494629.1 | -
hydrogen peroxide reductase (thioredoxin) | Hydrogen peroxide + Reduced thioredoxin → 2 H2O + Oxidized thioredoxin | cytoplasm | 1.11.1.7 | AYS43_RS06810 or AYS43_RS05675 | -
Hydrogen-Peroxide:Hydrogen-Peroxide Oxidoreductase Ec:1.11.1.6 | 2 Hydrogen peroxide → 2 H2O + O2 | cytoplasm | 1.11.1.6 | WP_000719634.1 or WP_000247355.1 or AYS43_RS04145 or AYS43_RS05925 or WP_000719634.1 or WP_000247355.1 or AYS43_RS05925 or AYS43_RS04145 | -

Subsystem: ROS detoxification